ecoli_k12-draft (kshitijtandon/fisabio-gapseq-workshop): bile acid 7beta-dehydroxylation
Organism: an organism or community that the file does not name
5 reactions and 2 genes.

- H2O + Deoxycholoyl-CoA → 2 H+ + CoA + Deoxycholate in the cytosol. deoxycholoyl-CoA hydrolase (EC 2.8.3.25, 3.1.2.26), encoded by NP_416872.4.
- H+ + Cholate + 12alpha-hydroxy-3-oxochol-4,6-dien-24-oyl-CoA → Choloyl-CoA + 12alpha-Hydroxy-3-oxochola-4,6-dienoate in the cytosol. bile acid CoA-transferase (EC 2.8.3.25, 3.1.2.26), encoded by NP_416872.4.
- H+ + NADH + 12alpha-Hydroxy-3-oxochola-4,6-dienoate → NAD + 12-alpha-hydroxy-3 oxochol-4-enoate in the cytosol. 3-dehydro-bile acid Δ4,6-reductase (EC 1.3.1.116), encoded by NP_417552.1.
- H+ + Chenodiol + 3-oxo-delta4,6-7-deoxy-chenodeoxycholoyl-CoA → Chenodeoxycholoyl-CoA + 3-oxochol-4,6-dienoate-c0 in the cytosol. bile acid CoA-transferase (EC 2.8.3.25, 3.1.2.26), encoded by NP_416872.4.
- H+ + NADH + 3-oxochol-4,6-dienoate-c0 → NAD + 3-oxochol-4-en-24-oate-c0 in the cytosol. 3-dehydro-bile acid Δ4,6-reductase (EC 1.3.1.116), encoded by NP_417552.1.

Genes: NP_416872.4, NP_417552.1